2420309.3 (emmamglass/PATHGENN): Glycerophospholipid metabolism
Organism: Streptococcus sp. FDAARGOS_521
11 reactions and 8 genes.
The model file names no subsystems; reactions are grouped by the subsystem or pathway that their identifiers have in BiGG, VMH, KEGG or MetaCyc, so a group may be only a fragment of its pathway.
Gene identifiers with a prefix, such as sag:SAG1915, appear to be sequence matches in KEGG and can belong to other species.

- CTP + 1,2-diacyl-sn-glycerol 3-phosphate <=> CDP-diacylglycerol + PPi in the cytosol. CTP:phosphatidate cytidyltransferase (EC 2.7.7.41), encoded by sag:SAG1915.
- Glycerol-3-phosphate + CDP-diacylglycerol <=> Phosphatidylglycerophosphate + CMP + H+ in the cytosol. CDPdiacylglycerol:sn-glycerol-3-phosphate 3-phosphatidyltransferase (EC 2.7.8.5), encoded by sag:SAG2152.
- H2O + Phosphatidylglycerophosphate <=> Phosphate + Phosphatidylglycerol in the cytosol. Phosphatidylglycerophosphate phosphohydrolase (EC 3.1.3.27), encoded by sag:SAG1718.
- 2 Phosphatidylglycerol <=> Glycerol + Cardiolipin in the cytosol. cardiolipin synthase (EC 2.7.8.-), encoded by san:gbs1088.
- ps_BS + H+ <=> Phosphatidylethanolamine + CO2 in the cytosol. Phsophatidyl-L-serine carboxy-lyase (EC 4.1.1.65), encoded by lbl:LBL_1850.
- Glycerophosphoethanolamine + H2O => Aminoethanol + H+ + Glycerol-3-phosphate in the cytosol. Glycerophosphodiester phosphodiesterase (Glycerophosphoethanolamine) (EC 3.1.4.2, 3.1.4.46), encoded by san:gbs1293.
- Glycerol-3-phosphate + O2 => H2O2 + Glycerone-phosphate in the cytosol. Glycerol-3-Phosphate Oxidase (EC 1.1.3.21), encoded by sag:SAG0274.
- NAD + Glycerol-3-phosphate <=> NADH + H+ + Glycerone-phosphate in the cytosol. 1.1.1.8-RXN (EC 1.1.1.94), encoded by sag:SAG0407.
- NADP + Glycerol-3-phosphate <=> NADPH + H+ + Glycerone-phosphate in the cytosol. Glycerol-3-Phosphate Dehydrogenase (Nad(P)+)-(Nadp) (EC 1.1.1.94), encoded by sag:SAG0407.
- CTP + Glycerol-3-phosphate <=> PPi + CDPglycerol in the cytosol. CTP:sn-glycerol-3-phosphate cytidylyltransferase (EC 2.7.7.39), no gene assigned.
- Glycerophosphocholine + H2O => Choline + H+ + Glycerol-3-phosphate in the cytosol. Sn-Glycero-3-Phosphocholine Glycerophosphohydrolase (EC 3.1.4.2, 3.1.4.46), encoded by san:gbs1293.